Starch and sucrose metabolism in Cutibacterium acnes HL005PA4
Subsystem of AGORA2 Cutibacterium acnes HL005PA4, a genome-scale metabolic model of Cutibacterium acnes HL005PA4, version 2.01. It holds 17 reactions and 23 genes.

reaction | equation | compartment | EC | gene rule | PMID
BGLA: 1,4-beta-D-Glucan glucohydrolase | cellobiose + Water => 2 D-glucose | cytosol | 3.2.1.21 | HMPREF9597_RS04760 or (WP_002517802.1 or HMPREF9597_RS04955) | -
MADGBG: beta-glucosidase (methyl-alpha-D-glucoside) | Water + alpha-Methyl-D-glucoside <=> D-glucose + methanol | cytosol | 3.2.1.21 | HMPREF9597_RS04760 | -
MBDGBG: beta-glucosidase | Water + beta-Methylglucoside <=> D-glucose + methanol | cytosol | 3.2.1.21 | HMPREF9597_RS04760 | -
MLTP4: Maltose phosphorylase | Maltose + hydrogenphosphate <=> beta D-Glucose 1-phosphate + D-glucose | cytosol | 2.4.1.8 | HMPREF9597_RS05340 and HMPREF9597_RS05340 | -
TREGLUDR2: alpha,alpha-Trehalose:orthophosphate beta-D-glucosyltransferase | hydrogenphosphate + Trehalose <=> beta D-Glucose 1-phosphate + D-glucose | cytosol | 2.4.1.64 | HMPREF9597_RS05340 and HMPREF9597_RS05340 | -
S1FBFRCTSLT: Sucrose:sucrose 1F-beta-D-fructosyltransferase | 2 Sucrose <=> 1F-beta-D-Fructosylsucrose + D-glucose | cytosol | - | WP_002517652.1 or HMPREF9597_RS00080 | -
GLCP: glycogen phosphorylase | Glycogen + hydrogenphosphate => D-Glucose 1-phosphate | cytosol | - | WP_002517298.1 or HMPREF9597_RS08495 | -
G16BPS: 3 phospho D glyceroyl phosphate alpha D glucose 1 phosphate 6 phosphotransferase | 3-Phospho-D-glyceroyl phosphate + D-Glucose 1-phosphate <=> 3-Phospho-D-glycerate + Alpha-D-Glucose 1,6-bisphosphate | cytosol | - | HMPREF9597_RS08430 or WP_032500014.1 or WP_002519750.1 | -
TRE6PS: alpha,alpha-trehalose-phosphate synthase (UDP-forming) | D-Glucose 6-phosphate + UDPglucose => proton + alpha,alpha-Trehalose 6-phosphate + UDP | cytosol | 2.4.1.15 | HMPREF9597_RS04610 | -
TRE6PP: trehalose-phosphatase | Water + alpha,alpha-Trehalose 6-phosphate => hydrogenphosphate + Trehalose | cytosol | 3.1.3.12 | HMPREF9597_RS04615 | -
MTI: maltose trehalose isomerase | Trehalose <=> Maltose | cytosol | 5.4.99.16 | (HMPREF9597_RS05365 or WP_002523988.1) or (WP_002515157.1 or HMPREF9597_RS03005) | -
AMALT1: Amylomaltase (maltotriose) | Maltose + maltotriose => D-glucose + Maltotetraose | cytosol | 2.4.1.25 | HMPREF9597_RS00090 | -
AMALT2: Amylomaltase (maltotetraose) | Maltose + Maltotetraose => D-glucose + maltopentaose | cytosol | 2.4.1.25 | HMPREF9597_RS00090 | -
AMALT3: Amylomaltase (maltopentaose) | Maltose + maltopentaose => D-glucose + Maltohexaose | cytosol | 2.4.1.25 | HMPREF9597_RS00090 | -
AMALT4: Amylomaltase (maltohexaose) | Maltose + Maltohexaose => D-glucose + maltoheptaose | cytosol | 2.4.1.25 | HMPREF9597_RS00090 | -
MALT: Alpha-Glucosidase | Water + Maltose => 2 D-glucose | cytosol | 3.2.1.20 | HMPREF9597_RS08975 or (HMPREF9597_RS01480 or WP_002524762.1) | -
TREH: Alpha, Alpha-Trehalase | Water + Trehalose => 2 D-glucose | cytosol | 3.2.1.28 | HMPREF9597_RS08970 or WP_002518535.1 | -